One subsystem of 90062.4 (emmamglass/PATHGENN), a genome-scale metabolic model of Leptospira interrogans serovar Icterohaemorrhagiae: 3 reactions and 2 genes.
The model file names no subsystems; reactions are grouped by the subsystem or pathway that their identifiers have in BiGG, VMH, KEGG or MetaCyc, so a group may be only a fragment of its pathway.
Gene identifiers with a prefix, such as lil:LA_2105, appear to be sequence matches in KEGG and can belong to other species.

reaction | equation | compartment | EC | gene rule | PMID
(5-Glutamyl)-peptide:amino-acid 5-glutamyltransferase | L-3-Cyanoalanine + L-Glutamate ⇌ gamma-Glutamyl-beta-cyanoalanine + H2O | cytosol | 2.3.2.2 | lil:LA_2105 | -
(R)-Prunasin beta-D-glucohydrolase | H2O + (R)-Prunasin ⇌ Mandelonitrile + ALPHA-D-GLUCOSE | cytosol | 3.2.1.118 | lxy:O159_27230 | -
amygdalin beta-glucosidase | (R)-Prunasin + ALPHA-D-GLUCOSE ⇌ (R)-Amygdalin + H2O | cytosol | 3.2.1.117 | lxy:O159_27230 | -

Subsystem: Cyanoamino acid metabolism